Folate biosynthesis in Blautia hansenii
Subsystem of 1322.0 (lanl/friendlyNets), a genome-scale metabolic model of Blautia hansenii. It holds 12 reactions and 11 genes.
The model file names no subsystems; reactions are grouped by the subsystem or pathway that their identifiers have in BiGG, VMH, KEGG or MetaCyc, so a group may be only a fragment of its pathway.

- 6-hydroxymethyl dihydropterin + ATP -> AMP + H+ + 2-Amino-4-hydroxy-6-hydroxymethyl-7-8-dihydropteridinediphosphate in the cytosol. ATP:2-amino-4-hydroxy-6-hydroxymethyl-7,8-dihydropteridine 6'-pyrophosphotransferase (EC 2.7.6.3), encoded by WP_004222039.1.
- ABEE + 2-Amino-4-hydroxy-6-hydroxymethyl-7-8-dihydropteridinediphosphate -> PPi + H+ + Dihydropteroate in the cytosol. 2-amino-4-hydroxy-6-hydroxymethyl-7,8-dihydropteridine-diphosphate:4-aminobenzoate 2-amino-4-hydroxydihydropteridine-6-methenyltransferase (EC 2.5.1.15), encoded by WP_004222039.1 or WP_172620987.1.
- ABEE + 6-hydroxymethyl dihydropterin <-> H2O + Dihydropteroate in the cytosol. 2-amino-4-hydroxy-6-hydroxymethyl-7,8-dihydropteridine:4-aminobenzoate 2-amino-4-hydroxydihydropteridine-6-methenyltransferase (EC 2.5.1.15), encoded by WP_004222039.1 or WP_172620987.1.
- ATP + L-Glutamate + Dihydropteroate -> ADP + Phosphate + H+ + Dihydrofolate in the cytosol. 7,8-dihydropteroate:L-glutamate ligase (ADP-forming) (EC 6.3.2.12, 6.3.2.17), encoded by (WP_003022866.1 or WP_270387739.1) and (WP_003022866.1 or WP_270387739.1).
- L-Glutamine + Chorismate <-> L-Glutamate + ADC in the cytosol. chorismate:L-glutamine aminotransferase (EC 2.6.1.85), encoded by WP_022239756.1 or WP_270387738.1.
- ATP + L-Glutamate + Tetrahydrofolate -> THF-L-glutamate + ADP + Phosphate + H+ in the cytosol. Tetrahydrofolate:L-glutamate gamma-ligase (ADP-forming) (EC 6.3.2.17), encoded by WP_003022866.1 or WP_270387739.1.
- ADC -> Pyruvate + H+ + ABEE in the cytosol. 4-amino-4-deoxychorismate pyruvate-lyase (EC 4.1.3.38), encoded by WP_270387737.1.
- H2O + GTP -> Formamidopyrimidine nucleoside triphosphate in the cytosol. GTP 8,9-hydrolase (EC 3.5.4.16), encoded by WP_004222052.1.
- Formamidopyrimidine nucleoside triphosphate + H2O <-> Formate + 2,5-Diaminopyrimidine nucleoside triphosphate + H+ in the cytosol. formamidopyrimidine nucleoside triphosphate amidohydrolase (EC 3.5.4.16), encoded by WP_004222052.1.
- 2,5-Diaminopyrimidine nucleoside triphosphate <-> 2,5-Diamino-6-(5'-triphosphoryl-3',4'-trihydroxy-2'-oxopentyl)- amino-4-oxopyrimidine in the cytosol. 2,5-Diaminopyrimidine nucleoside triphosphate mutase (EC 3.5.4.16), encoded by WP_004222052.1.
- 2,5-Diamino-6-(5'-triphosphoryl-3',4'-trihydroxy-2'-oxopentyl)- amino-4-oxopyrimidine -> 7,8-Dihydroneopterin 3'-triphosphate + H2O in the cytosol. 2-Amino-4-hydroxy-6-(erythro-1,2,3-trihydroxypropyl) dihydropteridine triphosphate hydrolase (EC 3.5.4.16), encoded by WP_003021115.1 or WP_004222052.1.
- 3 H2O + 7,8-Dihydroneopterin 3'-triphosphate -> Dihydroneopterin + 3 Phosphate + 3 H+ in the cytosol. 2-Amino-4-hydroxy-6-(erythro-1,2,3-trihydroxypropyl) dihydropteridine triphosphate phosphohydrolase (alkaline optimum) (EC 3.1.3.1), encoded by WP_156341692.1 or WP_117467903.1.

Genes: WP_004222039.1, WP_172620987.1, WP_003021115.1, WP_004222052.1, WP_156341692.1, WP_117467903.1, WP_270387737.1, WP_022239756.1, WP_270387738.1, WP_003022866.1, WP_270387739.1